Cardiolipin Biosynthesis CL(14:0/16:0/i-22:0/25:0) (SMP0200100)

Organism: Homo sapiens
Category: Metabolic

Description
Cardiolipin (CL) is an important component of the inner mitochondrial membrane where it constitutes about 20% of the total lipid composition. It is essential for the optimal function of numerous enzymes that are involved in mitochondrial energy metabolism (Wikipedia). Cardiolipin biosynthesis occurs mainly in the mitochondria, but there also exists an alternative synthesis route for CDP-diacylglycerol that takes place in the endoplasmic reticulum. This second route may supplement this pathway. All membrane-localized enzymes are coloured dark green in the image. First, dihydroxyacetone phosphate (or glycerone phosphate) from glycolysis is used by the cytosolic enzyme glycerol-3-phosphate dehydrogenase [NAD(+)] to synthesize sn-glycerol 3-phosphate. Second, the mitochondrial outer membrane enzyme glycerol-3-phosphate acyltransferase esterifies an acyl-group to the sn-1 position of sn-glycerol 3-phosphate to form 1-acyl-sn-glycerol 3-phosphate (lysophosphatidic acid or LPA). Third, the enzyme 1-acyl-sn-glycerol-3-phosphate acyltransferase converts LPA into phosphatidic acid (PA or 1,2-diacyl-sn-glycerol 3-phosphate) by esterifying an acyl-group to the sn-2 position of the glycerol backbone. PA is then transferred to the inner mitochondrial membrane to continue cardiolipin synthesis. Fourth, magnesium-dependent phosphatidate cytidylyltransferase catalyzes the conversion of PA into CDP-diacylglycerol. Fifth, CDP-diacylglycerol--glycerol-3-phosphate 3-phosphatidyltransferase synthesizes phosphatidylglycerophosphate (PGP). Sixth, phosphatidylglycerophosphatase and protein-tyrosine phosphatase dephosphorylates PGP to form phosphatidylglycerol (PG). Last, cardiolipin synthase catalyzes the synthesis of cardiolipin by transferring a phosphatidyl group from a second CDP-diacylglycerol to PG. It requires a divalent metal cation cofactor.

References
PMID 16678169, PMID 21173190, PMID 22409430, PMID 18238778, PMID 24549054, PMID 7772607, PMID 14702039, PMID 17974005